Lactobacillus salivarius strain KLW006 (Tjmoutinho/Lactobacillus): Taurine and hypotaurine metabolism
Organism: Ligilactobacillus salivarius
3 reactions and 5 genes.
The model file names no subsystems; reactions are grouped by the subsystem or pathway that their identifiers have in BiGG, VMH, KEGG or MetaCyc, so a group may be only a fragment of its pathway.

- ATP + Acetate ⇌ ADP + Acetylphosphate in the cytosol. ATP:acetate phosphotransferase (EC 2.7.2.1, 2.7.2.15), encoded by 1624__SBML_DOT`SBML_DOT__peg_._1358 or 1624__SBML_DOT`SBML_DOT__peg_._740.
- Phosphate + Acetyl-CoA ⇌ CoA + Acetylphosphate in the cytosol. acetyl-CoA:phosphate acetyltransferase (EC 2.3.1.8), encoded by 1624__SBML_DOT`SBML_DOT__peg_._1530.
- L-Arginine + Taurine ⇌ Ornithine + Taurocyamine in the cytosol. L-arginine:taurine amidinotransferase (EC 2.1.4.1), encoded by 1624__SBML_DOT`SBML_DOT__peg_._48 or 1624__SBML_DOT`SBML_DOT__peg_._95.

Genes: 1624__SBML_DOT`SBML_DOT__peg_._1358, 1624__SBML_DOT`SBML_DOT__peg_._740, 1624__SBML_DOT`SBML_DOT__peg_._48, 1624__SBML_DOT`SBML_DOT__peg_._95, 1624__SBML_DOT`SBML_DOT__peg_._1530